A KEGG organism pathway
Organism: Streptomyces noursei NK660 (Prokaryotes > Bacteria > Actinomycetota > Streptomyces)
Derived from the reference map by orthology, which does not show that the pathway is active here.

[Reaction sequence 1]
1. Pyruvate + Thiamin diphosphate => 2-(alpha-Hydroxyethyl)thiamine diphosphate. Pyruvate + Thiamin diphosphate <=> 2-(alpha-Hydroxyethyl)thiamine diphosphate + CO2 (R00014, EC 1.2.4.1). Catalysed by pyruvate dehydrogenase E1 component: DC74_2862, DC74_2676.
2. 2-(alpha-Hydroxyethyl)thiamine diphosphate + Enzyme N6-(lipoyl)lysine <=> [Dihydrolipoyllysine-residue acetyltransferase] S-acetyldihydrolipoyllysine + Thiamin diphosphate (R03270, EC 1.2.4.1). Catalysed by pyruvate dehydrogenase E1 component: DC74_2862, DC74_2676.
3. [Dihydrolipoyllysine-residue acetyltransferase] S-acetyldihydrolipoyllysine => Acetyl-CoA + Enzyme N6-(dihydrolipoyl)lysine. Acetyl-CoA + Enzyme N6-(dihydrolipoyl)lysine <=> CoA + [Dihydrolipoyllysine-residue acetyltransferase] S-acetyldihydrolipoyllysine (R02569, EC 2.3.1.12). Catalysed by pyruvate dehydrogenase E2 component (dihydrolipoyllysine-residue acetyltransferase): DC74_2674.
- Alternative to steps 1-3: Pyruvate => Acetyl-CoA. Pyruvate + CoA + NAD+ <=> Acetyl-CoA + CO2 + NADH + H+ (R00209, EC 1.2.1.104). Catalysed by pyruvate dehydrogenase E1 component: DC74_2862, DC74_2676; dihydrolipoyl dehydrogenase: DC74_896, DC74_2672; pyruvate dehydrogenase E2 component (dihydrolipoyllysine-residue acetyltransferase): DC74_2674.
4. Enzyme N6-(dihydrolipoyl)lysine <=> Enzyme N6-(lipoyl)lysine. Enzyme N6-(dihydrolipoyl)lysine + NAD+ <=> Enzyme N6-(lipoyl)lysine + NADH + H+ (R07618, EC 1.8.1.4). Catalysed by dihydrolipoyl dehydrogenase: DC74_896, DC74_2672.

[Reaction sequence 2]
1. Octanoyl-[acp] => [Lipoyl-carrier protein E2]-N6-octanoyl-L-lysine. Octanoyl-[acp] + Lipoyl-carrier protein E2 <=> [Lipoyl-carrier protein E2]-N6-octanoyl-L-lysine + Acyl-carrier protein (R12427, EC 2.3.1.181). Catalysed by lipoyl(octanoyl) transferase: DC74_2685.
2. [Lipoyl-carrier protein E2]-N6-octanoyl-L-lysine => Enzyme N6-(dihydrolipoyl)lysine. [Lipoyl-carrier protein E2]-N6-octanoyl-L-lysine + [Fe-S] cluster scaffold protein carrying a [4Fe-4S]2+ cluster + 2 S-Adenosyl-L-methionine + 2 Reduced [2Fe-2S] ferredoxin + 8 H+ <=> Enzyme N6-(dihydrolipoyl)lysine + [Fe-S] cluster scaffold protein + 2 Hydrogen sulfide + 4 Fe2+ + 2 L-Methionine + 2 5'-Deoxyadenosine + 2 Oxidized [2Fe-2S] ferredoxin (R12423, EC 2.8.1.8). Catalysed by lipoyl synthase: DC74_2686.
3. From the substrate of step 1: Octanoyl-[acp] => [Glycine cleavage system H]-N6-octanoyl-L-lysine. Octanoyl-[acp] + Glycine cleavage system H <=> [Glycine cleavage system H]-N6-octanoyl-L-lysine + Acyl-carrier protein (R12428, EC 2.3.1.181). Catalysed by lipoyl(octanoyl) transferase: DC74_2685.
4. [Glycine cleavage system H]-N6-octanoyl-L-lysine => Dihydrolipoylprotein. [Glycine cleavage system H]-N6-octanoyl-L-lysine + [Fe-S] cluster scaffold protein carrying a [4Fe-4S]2+ cluster + 2 S-Adenosyl-L-methionine + 2 Reduced [2Fe-2S] ferredoxin + 8 H+ <=> Dihydrolipoylprotein + [Fe-S] cluster scaffold protein + 2 Hydrogen sulfide + 4 Fe2+ + 2 L-Methionine + 2 5'-Deoxyadenosine + 2 Oxidized [2Fe-2S] ferredoxin (R12424, EC 2.8.1.8). Catalysed by lipoyl synthase: DC74_2686.

[Reaction sequence 3]
1. Glycine + Lipoylprotein <=> [Protein]-S8-aminomethyldihydrolipoyllysine + CO2 (R03425, EC 1.4.4.2). Catalysed by glycine cleavage system P protein (glycine dehydrogenase): DC74_1665.
2. [Protein]-S8-aminomethyldihydrolipoyllysine + Tetrahydrofolate <=> Dihydrolipoylprotein + 5,10-Methylenetetrahydrofolate + Ammonia (R04125, EC 2.1.2.10). Catalysed by glycine cleavage system T protein (aminomethyltransferase): DC74_5597.
3. Dihydrolipoylprotein <=> Lipoylprotein. Dihydrolipoylprotein + NAD+ <=> Lipoylprotein + NADH + H+ (R03815, EC 1.8.1.4). Catalysed by dihydrolipoyl dehydrogenase: DC74_896, DC74_2672.
4. From the substrate of step 2: Glycine + Tetrahydrofolate => Ammonia + 5,10-Methylenetetrahydrofolate. Glycine + Tetrahydrofolate + NAD+ <=> 5,10-Methylenetetrahydrofolate + Ammonia + CO2 + NADH + H+ (R01221, EC 1.4.1.27). Catalysed by glycine cleavage system P protein (glycine dehydrogenase): DC74_1665; dihydrolipoyl dehydrogenase: DC74_896, DC74_2672; glycine cleavage system T protein (aminomethyltransferase): DC74_5597; glycine cleavage system H protein: DC74_5596.

[Further reactions]
- Links Enzyme N6-(dihydrolipoyl)lysine + 2-Methylpropanoyl-CoA and [Dihydrolipoyllysine-residue (2-methylpropanoyl)transferase] S-(2-methylpropanoyl)dihydrolipoyllysine. 2-Methylpropanoyl-CoA + Enzyme N6-(dihydrolipoyl)lysine <=> CoA + [Dihydrolipoyllysine-residue (2-methylpropanoyl)transferase] S-(2-methylpropanoyl)dihydrolipoyllysine (R02662, EC 2.3.1.168). Catalysed by 2-oxoisovalerate dehydrogenase E2 component (dihydrolipoyl transacylase): DC74_4142, DC74_4156.
- Links Enzyme N6-(dihydrolipoyl)lysine + (S)-2-Methylbutanoyl-CoA and [Dihydrolipoyllysine-residue (2-methylpropanoyl)transferase] S-(2-methylbutanoyl)dihydrolipoyllysine. (S)-2-Methylbutanoyl-CoA + Enzyme N6-(dihydrolipoyl)lysine <=> CoA + [Dihydrolipoyllysine-residue (2-methylpropanoyl)transferase] S-(2-methylbutanoyl)dihydrolipoyllysine (R03174, EC 2.3.1.168). Catalysed by 2-oxoisovalerate dehydrogenase E2 component (dihydrolipoyl transacylase): DC74_4142, DC74_4156.
- Links Enzyme N6-(dihydrolipoyl)lysine + 3-Methylbutanoyl-CoA and [Dihydrolipoyllysine-residue (2-methylpropanoyl)transferase] S-(3-methylbutanoyl)dihydrolipoyllysine. 3-Methylbutanoyl-CoA + Enzyme N6-(dihydrolipoyl)lysine <=> CoA + [Dihydrolipoyllysine-residue (2-methylpropanoyl)transferase] S-(3-methylbutanoyl)dihydrolipoyllysine (R04097, EC 2.3.1.168). Catalysed by 2-oxoisovalerate dehydrogenase E2 component (dihydrolipoyl transacylase): DC74_4142, DC74_4156.
- 2-Oxoglutarate + Thiamin diphosphate => 3-Carboxy-1-hydroxypropyl-ThPP. 2-Oxoglutarate + Thiamin diphosphate <=> 3-Carboxy-1-hydroxypropyl-ThPP + CO2 (R00621, EC 1.2.4.2). Catalysed by multifunctional 2-oxoglutarate metabolism enzyme: DC74_5432.
- 3-Carboxy-1-hydroxypropyl-ThPP + Enzyme N6-(lipoyl)lysine <=> [Dihydrolipoyllysine-residue succinyltransferase] S-succinyldihydrolipoyllysine + Thiamin diphosphate (R03316, EC 1.2.4.2). Catalysed by multifunctional 2-oxoglutarate metabolism enzyme: DC74_5432.
- Links Thiamin diphosphate + 3-Methyl-2-oxobutanoic acid and 2-Methyl-1-hydroxypropyl-ThPP. 3-Methyl-2-oxobutanoic acid + Thiamin diphosphate <=> 2-Methyl-1-hydroxypropyl-ThPP + CO2 (R07599, EC 1.2.4.4). Catalysed by 2-oxoisovalerate dehydrogenase E1 component subunit alpha: DC74_4158, DC74_4144; 2-oxoisovalerate dehydrogenase E1 component subunit beta: DC74_4143, DC74_4157.
- Links 2-Methyl-1-hydroxypropyl-ThPP + Enzyme N6-(lipoyl)lysine and Thiamin diphosphate + [Dihydrolipoyllysine-residue (2-methylpropanoyl)transferase] S-(2-methylpropanoyl)dihydrolipoyllysine. 2-Methyl-1-hydroxypropyl-ThPP + Enzyme N6-(lipoyl)lysine <=> [Dihydrolipoyllysine-residue (2-methylpropanoyl)transferase] S-(2-methylpropanoyl)dihydrolipoyllysine + Thiamin diphosphate (R07600, EC 1.2.4.4). Catalysed by 2-oxoisovalerate dehydrogenase E1 component subunit alpha: DC74_4158, DC74_4144; 2-oxoisovalerate dehydrogenase E1 component subunit beta: DC74_4143, DC74_4157.
- Links Thiamin diphosphate + 4-Methyl-2-oxopentanoate and 3-Methyl-1-hydroxybutyl-ThPP. 4-Methyl-2-oxopentanoate + Thiamin diphosphate <=> 3-Methyl-1-hydroxybutyl-ThPP + CO2 (R07601, EC 1.2.4.4). Catalysed by 2-oxoisovalerate dehydrogenase E1 component subunit alpha: DC74_4158, DC74_4144; 2-oxoisovalerate dehydrogenase E1 component subunit beta: DC74_4143, DC74_4157.
- Links 3-Methyl-1-hydroxybutyl-ThPP + Enzyme N6-(lipoyl)lysine and Thiamin diphosphate + [Dihydrolipoyllysine-residue (2-methylpropanoyl)transferase] S-(3-methylbutanoyl)dihydrolipoyllysine. 3-Methyl-1-hydroxybutyl-ThPP + Enzyme N6-(lipoyl)lysine <=> [Dihydrolipoyllysine-residue (2-methylpropanoyl)transferase] S-(3-methylbutanoyl)dihydrolipoyllysine + Thiamin diphosphate (R07602, EC 1.2.4.4). Catalysed by 2-oxoisovalerate dehydrogenase E1 component subunit alpha: DC74_4158, DC74_4144; 2-oxoisovalerate dehydrogenase E1 component subunit beta: DC74_4143, DC74_4157.
- Links Thiamin diphosphate + (S)-3-Methyl-2-oxopentanoic acid and 2-Methyl-1-hydroxybutyl-ThPP. (S)-3-Methyl-2-oxopentanoic acid + Thiamin diphosphate <=> 2-Methyl-1-hydroxybutyl-ThPP + CO2 (R07603, EC 1.2.4.4). Catalysed by 2-oxoisovalerate dehydrogenase E1 component subunit alpha: DC74_4158, DC74_4144; 2-oxoisovalerate dehydrogenase E1 component subunit beta: DC74_4143, DC74_4157.
- Links 2-Methyl-1-hydroxybutyl-ThPP + Enzyme N6-(lipoyl)lysine and Thiamin diphosphate + [Dihydrolipoyllysine-residue (2-methylpropanoyl)transferase] S-(2-methylbutanoyl)dihydrolipoyllysine. 2-Methyl-1-hydroxybutyl-ThPP + Enzyme N6-(lipoyl)lysine <=> [Dihydrolipoyllysine-residue (2-methylpropanoyl)transferase] S-(2-methylbutanoyl)dihydrolipoyllysine + Thiamin diphosphate (R07604, EC 1.2.4.4). Catalysed by 2-oxoisovalerate dehydrogenase E1 component subunit alpha: DC74_4158, DC74_4144; 2-oxoisovalerate dehydrogenase E1 component subunit beta: DC74_4143, DC74_4157.
- [Dihydrolipoyllysine-residue succinyltransferase] S-succinyldihydrolipoyllysine => Succinyl-CoA + Enzyme N6-(dihydrolipoyl)lysine. Succinyl-CoA + Enzyme N6-(dihydrolipoyl)lysine <=> CoA + [Dihydrolipoyllysine-residue succinyltransferase] S-succinyldihydrolipoyllysine (R02570, EC 2.3.1.61). Catalysed by multifunctional 2-oxoglutarate metabolism enzyme: DC74_5432.
- (R)-Lipoate => Lipoyl-AMP. ATP + (R)-Lipoate <=> Diphosphate + Lipoyl-AMP (R07770, EC 6.3.1.20). Catalysed by lipoate---protein ligase: DC74_6467.
- Octanoic acid => [Lipoyl-carrier protein E2]-N6-octanoyl-L-lysine. ATP + Octanoic acid + Lipoyl-carrier protein E2 <=> [Lipoyl-carrier protein E2]-N6-octanoyl-L-lysine + AMP + Diphosphate (R12429, EC 6.3.1.20). Catalysed by lipoate---protein ligase: DC74_6467.
- (R)-Lipoate => Lipoylprotein. ATP + (R)-Lipoate + Glycine cleavage system H <=> Lipoylprotein + AMP + Diphosphate (R12433, EC 6.3.1.20). Catalysed by lipoate---protein ligase: DC74_6467.
- Dihydrolipoate => Dihydrolipoyl-AMP. ATP + Dihydrolipoate <=> Dihydrolipoyl-AMP + Diphosphate (R12434). Catalysed by lipoate---protein ligase: DC74_6467.
- (R)-Lipoate => Enzyme N6-(lipoyl)lysine. ATP + (R)-Lipoate + Lipoyl-carrier protein E2 <=> Enzyme N6-(lipoyl)lysine + AMP + Diphosphate (R12449, EC 6.3.1.20). Catalysed by lipoate---protein ligase: DC74_6467.

The pathway described above: Lipoic acid metabolism - Streptomyces noursei NK660
KEGG pathway salu00785
Class: Metabolism > Metabolism of cofactors and vitamins

[Modules complete in this genome]
- Glycine cleavage system (M00621)
- Pyruvate oxidation, pyruvate => acetyl-CoA (M00307)
- Lipoic acid biosynthesis, plants and bacteria, octanoyl-ACP => dihydrolipoyl-E2/H (M00881)
